Fatty acid activation (endoplasmic reticular) in Homo sapiens (part 3 of 4)
Subsystem of ecModel (SysBioChalmers/EnzymeConstrained_humanModels), a genome-scale metabolic model of Homo sapiens. It holds 656 reactions and 6 genes.

- ATP + cis-erucic acid + CoA → pmet_HMR_2974_REV in the endoplasmic reticulum. (reversible) (arm), encoded by ACSL4 or ACSL3 or SLC27A2 or ACSL1 or ACSL5.
- 0.0095785 prot_O60488 [extracellular] + pmet_HMR_2974_REV [endoplasmic reticulum] → (13Z)-docosenoyl-CoA [endoplasmic reticulum] + AMP [endoplasmic reticulum] + PPi [endoplasmic reticulum]. (reversible) (No1), encoded by ACSL4.
- 0.0095785 prot_O95573 [extracellular] + pmet_HMR_2974_REV [endoplasmic reticulum] → (13Z)-docosenoyl-CoA [endoplasmic reticulum] + AMP [endoplasmic reticulum] + PPi [endoplasmic reticulum]. (reversible) (No2), encoded by ACSL3.
- 0.0095785 prot_O14975 [extracellular] + pmet_HMR_2974_REV [endoplasmic reticulum] → (13Z)-docosenoyl-CoA [endoplasmic reticulum] + AMP [endoplasmic reticulum] + PPi [endoplasmic reticulum]. (reversible) (No3), encoded by SLC27A2.
- 0.0095785 prot_P33121 [extracellular] + pmet_HMR_2974_REV [endoplasmic reticulum] → (13Z)-docosenoyl-CoA [endoplasmic reticulum] + AMP [endoplasmic reticulum] + PPi [endoplasmic reticulum]. (reversible) (No4), encoded by ACSL1.
- 0.0095785 prot_Q9ULC5 [extracellular] + pmet_HMR_2974_REV [endoplasmic reticulum] → (13Z)-docosenoyl-CoA [endoplasmic reticulum] + AMP [endoplasmic reticulum] + PPi [endoplasmic reticulum]. (reversible) (No5), encoded by ACSL5.
- 0.00023148 prot_O95573 [extracellular] + pmet_HMR_2974 [endoplasmic reticulum] → ATP [endoplasmic reticulum] + cis-erucic acid [endoplasmic reticulum] + CoA [endoplasmic reticulum]. (No2), encoded by ACSL3.
- 0.00023148 prot_O14975 [extracellular] + pmet_HMR_2974 [endoplasmic reticulum] → ATP [endoplasmic reticulum] + cis-erucic acid [endoplasmic reticulum] + CoA [endoplasmic reticulum]. (No3), encoded by SLC27A2.
- 0.00023148 prot_P33121 [extracellular] + pmet_HMR_2974 [endoplasmic reticulum] → ATP [endoplasmic reticulum] + cis-erucic acid [endoplasmic reticulum] + CoA [endoplasmic reticulum]. (No4), encoded by ACSL1.
- 0.00023148 prot_Q9ULC5 [extracellular] + pmet_HMR_2974 [endoplasmic reticulum] → ATP [endoplasmic reticulum] + cis-erucic acid [endoplasmic reticulum] + CoA [endoplasmic reticulum]. (No5), encoded by ACSL5.
- (11Z)-docosenoyl-CoA + AMP + PPi → pmet_HMR_2975 in the endoplasmic reticulum. (arm), encoded by ACSL4 or ACSL3 or SLC27A2 or ACSL1 or ACSL5.
- 0.00023148 prot_O60488 [extracellular] + pmet_HMR_2975 [endoplasmic reticulum] → ATP [endoplasmic reticulum] + cis-cetoleic acid [endoplasmic reticulum] + CoA [endoplasmic reticulum]. (No1), encoded by ACSL4.
- ATP + cis-cetoleic acid + CoA → pmet_HMR_2975_REV in the endoplasmic reticulum. (reversible) (arm), encoded by ACSL4 or ACSL3 or SLC27A2 or ACSL1 or ACSL5.
- 0.0095785 prot_O60488 [extracellular] + pmet_HMR_2975_REV [endoplasmic reticulum] → (11Z)-docosenoyl-CoA [endoplasmic reticulum] + AMP [endoplasmic reticulum] + PPi [endoplasmic reticulum]. (reversible) (No1), encoded by ACSL4.
- 0.0095785 prot_O95573 [extracellular] + pmet_HMR_2975_REV [endoplasmic reticulum] → (11Z)-docosenoyl-CoA [endoplasmic reticulum] + AMP [endoplasmic reticulum] + PPi [endoplasmic reticulum]. (reversible) (No2), encoded by ACSL3.
- 0.0095785 prot_O14975 [extracellular] + pmet_HMR_2975_REV [endoplasmic reticulum] → (11Z)-docosenoyl-CoA [endoplasmic reticulum] + AMP [endoplasmic reticulum] + PPi [endoplasmic reticulum]. (reversible) (No3), encoded by SLC27A2.
- 0.0095785 prot_P33121 [extracellular] + pmet_HMR_2975_REV [endoplasmic reticulum] → (11Z)-docosenoyl-CoA [endoplasmic reticulum] + AMP [endoplasmic reticulum] + PPi [endoplasmic reticulum]. (reversible) (No4), encoded by ACSL1.
- 0.0095785 prot_Q9ULC5 [extracellular] + pmet_HMR_2975_REV [endoplasmic reticulum] → (11Z)-docosenoyl-CoA [endoplasmic reticulum] + AMP [endoplasmic reticulum] + PPi [endoplasmic reticulum]. (reversible) (No5), encoded by ACSL5.
- 0.00023148 prot_O95573 [extracellular] + pmet_HMR_2975 [endoplasmic reticulum] → ATP [endoplasmic reticulum] + cis-cetoleic acid [endoplasmic reticulum] + CoA [endoplasmic reticulum]. (No2), encoded by ACSL3.
- 0.00023148 prot_O14975 [extracellular] + pmet_HMR_2975 [endoplasmic reticulum] → ATP [endoplasmic reticulum] + cis-cetoleic acid [endoplasmic reticulum] + CoA [endoplasmic reticulum]. (No3), encoded by SLC27A2.
- 0.00023148 prot_P33121 [extracellular] + pmet_HMR_2975 [endoplasmic reticulum] → ATP [endoplasmic reticulum] + cis-cetoleic acid [endoplasmic reticulum] + CoA [endoplasmic reticulum]. (No4), encoded by ACSL1.
- 0.00023148 prot_Q9ULC5 [extracellular] + pmet_HMR_2975 [endoplasmic reticulum] → ATP [endoplasmic reticulum] + cis-cetoleic acid [endoplasmic reticulum] + CoA [endoplasmic reticulum]. (No5), encoded by ACSL5.
- AMP + PPi + tricosanoyl-CoA → pmet_HMR_2976 in the endoplasmic reticulum. (arm), encoded by ACSL4 or ACSL3 or SLC27A2 or ACSL1 or ACSL5.
- 0.00023148 prot_O60488 [extracellular] + pmet_HMR_2976 [endoplasmic reticulum] → ATP [endoplasmic reticulum] + CoA [endoplasmic reticulum] + tricosanoic acid [endoplasmic reticulum]. (No1), encoded by ACSL4.
- ATP + CoA + tricosanoic acid → pmet_HMR_2976_REV in the endoplasmic reticulum. (reversible) (arm), encoded by ACSL4 or ACSL3 or SLC27A2 or ACSL1 or ACSL5.
- 0.0095785 prot_O60488 [extracellular] + pmet_HMR_2976_REV [endoplasmic reticulum] → AMP [endoplasmic reticulum] + PPi [endoplasmic reticulum] + tricosanoyl-CoA [endoplasmic reticulum]. (reversible) (No1), encoded by ACSL4.
- 0.0095785 prot_O95573 [extracellular] + pmet_HMR_2976_REV [endoplasmic reticulum] → AMP [endoplasmic reticulum] + PPi [endoplasmic reticulum] + tricosanoyl-CoA [endoplasmic reticulum]. (reversible) (No2), encoded by ACSL3.
- 0.0095785 prot_O14975 [extracellular] + pmet_HMR_2976_REV [endoplasmic reticulum] → AMP [endoplasmic reticulum] + PPi [endoplasmic reticulum] + tricosanoyl-CoA [endoplasmic reticulum]. (reversible) (No3), encoded by SLC27A2.
- 0.0095785 prot_P33121 [extracellular] + pmet_HMR_2976_REV [endoplasmic reticulum] → AMP [endoplasmic reticulum] + PPi [endoplasmic reticulum] + tricosanoyl-CoA [endoplasmic reticulum]. (reversible) (No4), encoded by ACSL1.
- 0.0095785 prot_Q9ULC5 [extracellular] + pmet_HMR_2976_REV [endoplasmic reticulum] → AMP [endoplasmic reticulum] + PPi [endoplasmic reticulum] + tricosanoyl-CoA [endoplasmic reticulum]. (reversible) (No5), encoded by ACSL5.
- 0.00023148 prot_O95573 [extracellular] + pmet_HMR_2976 [endoplasmic reticulum] → ATP [endoplasmic reticulum] + CoA [endoplasmic reticulum] + tricosanoic acid [endoplasmic reticulum]. (No2), encoded by ACSL3.
- 0.00023148 prot_O14975 [extracellular] + pmet_HMR_2976 [endoplasmic reticulum] → ATP [endoplasmic reticulum] + CoA [endoplasmic reticulum] + tricosanoic acid [endoplasmic reticulum]. (No3), encoded by SLC27A2.
- 0.00023148 prot_P33121 [extracellular] + pmet_HMR_2976 [endoplasmic reticulum] → ATP [endoplasmic reticulum] + CoA [endoplasmic reticulum] + tricosanoic acid [endoplasmic reticulum]. (No4), encoded by ACSL1.
- 0.00023148 prot_Q9ULC5 [extracellular] + pmet_HMR_2976 [endoplasmic reticulum] → ATP [endoplasmic reticulum] + CoA [endoplasmic reticulum] + tricosanoic acid [endoplasmic reticulum]. (No5), encoded by ACSL5.
- AMP + PPi + tetracosanoyl-CoA → pmet_HMR_2977 in the endoplasmic reticulum. (arm), encoded by ACSL4 or ACSL3 or SLC27A2 or ACSL1 or ACSL5.
- 0.00023148 prot_O60488 [extracellular] + pmet_HMR_2977 [endoplasmic reticulum] → ATP [endoplasmic reticulum] + CoA [endoplasmic reticulum] + lignocerate [endoplasmic reticulum]. (No1), encoded by ACSL4.
- ATP + CoA + lignocerate → pmet_HMR_2977_REV in the endoplasmic reticulum. (reversible) (arm), encoded by ACSL4 or ACSL3 or SLC27A2 or ACSL1 or ACSL5.
- 0.0095785 prot_O60488 [extracellular] + pmet_HMR_2977_REV [endoplasmic reticulum] → AMP [endoplasmic reticulum] + PPi [endoplasmic reticulum] + tetracosanoyl-CoA [endoplasmic reticulum]. (reversible) (No1), encoded by ACSL4.
- 0.0095785 prot_O95573 [extracellular] + pmet_HMR_2977_REV [endoplasmic reticulum] → AMP [endoplasmic reticulum] + PPi [endoplasmic reticulum] + tetracosanoyl-CoA [endoplasmic reticulum]. (reversible) (No2), encoded by ACSL3.
- 0.0095785 prot_O14975 [extracellular] + pmet_HMR_2977_REV [endoplasmic reticulum] → AMP [endoplasmic reticulum] + PPi [endoplasmic reticulum] + tetracosanoyl-CoA [endoplasmic reticulum]. (reversible) (No3), encoded by SLC27A2.
- 0.0095785 prot_P33121 [extracellular] + pmet_HMR_2977_REV [endoplasmic reticulum] → AMP [endoplasmic reticulum] + PPi [endoplasmic reticulum] + tetracosanoyl-CoA [endoplasmic reticulum]. (reversible) (No4), encoded by ACSL1.
- 0.0095785 prot_Q9ULC5 [extracellular] + pmet_HMR_2977_REV [endoplasmic reticulum] → AMP [endoplasmic reticulum] + PPi [endoplasmic reticulum] + tetracosanoyl-CoA [endoplasmic reticulum]. (reversible) (No5), encoded by ACSL5.
- 0.00023148 prot_O95573 [extracellular] + pmet_HMR_2977 [endoplasmic reticulum] → ATP [endoplasmic reticulum] + CoA [endoplasmic reticulum] + lignocerate [endoplasmic reticulum]. (No2), encoded by ACSL3.
- 0.00023148 prot_O14975 [extracellular] + pmet_HMR_2977 [endoplasmic reticulum] → ATP [endoplasmic reticulum] + CoA [endoplasmic reticulum] + lignocerate [endoplasmic reticulum]. (No3), encoded by SLC27A2.
- 0.00023148 prot_P33121 [extracellular] + pmet_HMR_2977 [endoplasmic reticulum] → ATP [endoplasmic reticulum] + CoA [endoplasmic reticulum] + lignocerate [endoplasmic reticulum]. (No4), encoded by ACSL1.
- 0.00023148 prot_Q9ULC5 [extracellular] + pmet_HMR_2977 [endoplasmic reticulum] → ATP [endoplasmic reticulum] + CoA [endoplasmic reticulum] + lignocerate [endoplasmic reticulum]. (No5), encoded by ACSL5.
- (15Z)-tetracosenoyl-CoA + AMP + PPi → pmet_HMR_2978 in the endoplasmic reticulum. (arm), encoded by ACSL4 or ACSL3 or SLC27A2 or ACSL1 or ACSL5.
- 0.00023148 prot_O60488 [extracellular] + pmet_HMR_2978 [endoplasmic reticulum] → ATP [endoplasmic reticulum] + CoA [endoplasmic reticulum] + nervonic acid [endoplasmic reticulum]. (No1), encoded by ACSL4.
- ATP + CoA + nervonic acid → pmet_HMR_2978_REV in the endoplasmic reticulum. (reversible) (arm), encoded by ACSL4 or ACSL3 or SLC27A2 or ACSL1 or ACSL5.
- 0.0095785 prot_O60488 [extracellular] + pmet_HMR_2978_REV [endoplasmic reticulum] → (15Z)-tetracosenoyl-CoA [endoplasmic reticulum] + AMP [endoplasmic reticulum] + PPi [endoplasmic reticulum]. (reversible) (No1), encoded by ACSL4.
- 0.0095785 prot_O95573 [extracellular] + pmet_HMR_2978_REV [endoplasmic reticulum] → (15Z)-tetracosenoyl-CoA [endoplasmic reticulum] + AMP [endoplasmic reticulum] + PPi [endoplasmic reticulum]. (reversible) (No2), encoded by ACSL3.
- 0.0095785 prot_O14975 [extracellular] + pmet_HMR_2978_REV [endoplasmic reticulum] → (15Z)-tetracosenoyl-CoA [endoplasmic reticulum] + AMP [endoplasmic reticulum] + PPi [endoplasmic reticulum]. (reversible) (No3), encoded by SLC27A2.
- 0.0095785 prot_P33121 [extracellular] + pmet_HMR_2978_REV [endoplasmic reticulum] → (15Z)-tetracosenoyl-CoA [endoplasmic reticulum] + AMP [endoplasmic reticulum] + PPi [endoplasmic reticulum]. (reversible) (No4), encoded by ACSL1.
- 0.0095785 prot_Q9ULC5 [extracellular] + pmet_HMR_2978_REV [endoplasmic reticulum] → (15Z)-tetracosenoyl-CoA [endoplasmic reticulum] + AMP [endoplasmic reticulum] + PPi [endoplasmic reticulum]. (reversible) (No5), encoded by ACSL5.
- 0.00023148 prot_O95573 [extracellular] + pmet_HMR_2978 [endoplasmic reticulum] → ATP [endoplasmic reticulum] + CoA [endoplasmic reticulum] + nervonic acid [endoplasmic reticulum]. (No2), encoded by ACSL3.
- 0.00023148 prot_O14975 [extracellular] + pmet_HMR_2978 [endoplasmic reticulum] → ATP [endoplasmic reticulum] + CoA [endoplasmic reticulum] + nervonic acid [endoplasmic reticulum]. (No3), encoded by SLC27A2.
- 0.00023148 prot_P33121 [extracellular] + pmet_HMR_2978 [endoplasmic reticulum] → ATP [endoplasmic reticulum] + CoA [endoplasmic reticulum] + nervonic acid [endoplasmic reticulum]. (No4), encoded by ACSL1.
- 0.00023148 prot_Q9ULC5 [extracellular] + pmet_HMR_2978 [endoplasmic reticulum] → ATP [endoplasmic reticulum] + CoA [endoplasmic reticulum] + nervonic acid [endoplasmic reticulum]. (No5), encoded by ACSL5.
- AMP + hexacosanoyl-CoA + PPi → pmet_HMR_2979 in the endoplasmic reticulum. (arm), encoded by ACSL4 or ACSL3 or SLC27A2 or ACSL1 or ACSL5.
- 0.00023148 prot_O60488 [extracellular] + pmet_HMR_2979 [endoplasmic reticulum] → ATP [endoplasmic reticulum] + cerotic acid [endoplasmic reticulum] + CoA [endoplasmic reticulum]. (No1), encoded by ACSL4.
- ATP + cerotic acid + CoA → pmet_HMR_2979_REV in the endoplasmic reticulum. (reversible) (arm), encoded by ACSL4 or ACSL3 or SLC27A2 or ACSL1 or ACSL5.
- 0.0095785 prot_O60488 [extracellular] + pmet_HMR_2979_REV [endoplasmic reticulum] → AMP [endoplasmic reticulum] + hexacosanoyl-CoA [endoplasmic reticulum] + PPi [endoplasmic reticulum]. (reversible) (No1), encoded by ACSL4.
- 0.0095785 prot_O95573 [extracellular] + pmet_HMR_2979_REV [endoplasmic reticulum] → AMP [endoplasmic reticulum] + hexacosanoyl-CoA [endoplasmic reticulum] + PPi [endoplasmic reticulum]. (reversible) (No2), encoded by ACSL3.
- 0.0095785 prot_O14975 [extracellular] + pmet_HMR_2979_REV [endoplasmic reticulum] → AMP [endoplasmic reticulum] + hexacosanoyl-CoA [endoplasmic reticulum] + PPi [endoplasmic reticulum]. (reversible) (No3), encoded by SLC27A2.
- 0.0095785 prot_P33121 [extracellular] + pmet_HMR_2979_REV [endoplasmic reticulum] → AMP [endoplasmic reticulum] + hexacosanoyl-CoA [endoplasmic reticulum] + PPi [endoplasmic reticulum]. (reversible) (No4), encoded by ACSL1.
- 0.0095785 prot_Q9ULC5 [extracellular] + pmet_HMR_2979_REV [endoplasmic reticulum] → AMP [endoplasmic reticulum] + hexacosanoyl-CoA [endoplasmic reticulum] + PPi [endoplasmic reticulum]. (reversible) (No5), encoded by ACSL5.
- 0.00023148 prot_O95573 [extracellular] + pmet_HMR_2979 [endoplasmic reticulum] → ATP [endoplasmic reticulum] + cerotic acid [endoplasmic reticulum] + CoA [endoplasmic reticulum]. (No2), encoded by ACSL3.
- 0.00023148 prot_O14975 [extracellular] + pmet_HMR_2979 [endoplasmic reticulum] → ATP [endoplasmic reticulum] + cerotic acid [endoplasmic reticulum] + CoA [endoplasmic reticulum]. (No3), encoded by SLC27A2.
- 0.00023148 prot_P33121 [extracellular] + pmet_HMR_2979 [endoplasmic reticulum] → ATP [endoplasmic reticulum] + cerotic acid [endoplasmic reticulum] + CoA [endoplasmic reticulum]. (No4), encoded by ACSL1.
- 0.00023148 prot_Q9ULC5 [extracellular] + pmet_HMR_2979 [endoplasmic reticulum] → ATP [endoplasmic reticulum] + cerotic acid [endoplasmic reticulum] + CoA [endoplasmic reticulum]. (No5), encoded by ACSL5.
- AMP + hexacosenoyl-CoA + PPi → pmet_HMR_2980 in the endoplasmic reticulum. (arm), encoded by ACSL4 or ACSL3 or SLC27A2 or ACSL1 or ACSL5.
- 0.00023148 prot_O60488 [extracellular] + pmet_HMR_2980 [endoplasmic reticulum] → ATP [endoplasmic reticulum] + CoA [endoplasmic reticulum] + ximenic acid [endoplasmic reticulum]. (No1), encoded by ACSL4.
- ATP + CoA + ximenic acid → pmet_HMR_2980_REV in the endoplasmic reticulum. (reversible) (arm), encoded by ACSL4 or ACSL3 or SLC27A2 or ACSL1 or ACSL5.
- 0.0095785 prot_O60488 [extracellular] + pmet_HMR_2980_REV [endoplasmic reticulum] → AMP [endoplasmic reticulum] + hexacosenoyl-CoA [endoplasmic reticulum] + PPi [endoplasmic reticulum]. (reversible) (No1), encoded by ACSL4.
- 0.0095785 prot_O95573 [extracellular] + pmet_HMR_2980_REV [endoplasmic reticulum] → AMP [endoplasmic reticulum] + hexacosenoyl-CoA [endoplasmic reticulum] + PPi [endoplasmic reticulum]. (reversible) (No2), encoded by ACSL3.
- 0.0095785 prot_O14975 [extracellular] + pmet_HMR_2980_REV [endoplasmic reticulum] → AMP [endoplasmic reticulum] + hexacosenoyl-CoA [endoplasmic reticulum] + PPi [endoplasmic reticulum]. (reversible) (No3), encoded by SLC27A2.
- 0.0095785 prot_P33121 [extracellular] + pmet_HMR_2980_REV [endoplasmic reticulum] → AMP [endoplasmic reticulum] + hexacosenoyl-CoA [endoplasmic reticulum] + PPi [endoplasmic reticulum]. (reversible) (No4), encoded by ACSL1.
- 0.0095785 prot_Q9ULC5 [extracellular] + pmet_HMR_2980_REV [endoplasmic reticulum] → AMP [endoplasmic reticulum] + hexacosenoyl-CoA [endoplasmic reticulum] + PPi [endoplasmic reticulum]. (reversible) (No5), encoded by ACSL5.
- 0.00023148 prot_O95573 [extracellular] + pmet_HMR_2980 [endoplasmic reticulum] → ATP [endoplasmic reticulum] + CoA [endoplasmic reticulum] + ximenic acid [endoplasmic reticulum]. (No2), encoded by ACSL3.
- 0.00023148 prot_O14975 [extracellular] + pmet_HMR_2980 [endoplasmic reticulum] → ATP [endoplasmic reticulum] + CoA [endoplasmic reticulum] + ximenic acid [endoplasmic reticulum]. (No3), encoded by SLC27A2.
- 0.00023148 prot_P33121 [extracellular] + pmet_HMR_2980 [endoplasmic reticulum] → ATP [endoplasmic reticulum] + CoA [endoplasmic reticulum] + ximenic acid [endoplasmic reticulum]. (No4), encoded by ACSL1.
- 0.00023148 prot_Q9ULC5 [extracellular] + pmet_HMR_2980 [endoplasmic reticulum] → ATP [endoplasmic reticulum] + CoA [endoplasmic reticulum] + ximenic acid [endoplasmic reticulum]. (No5), encoded by ACSL5.
- AMP + linolenoyl-CoA + PPi → pmet_HMR_2981 in the endoplasmic reticulum. (arm), encoded by ACSL4 or ACSL3 or SLC27A2 or ACSL1 or ACSL5.
- 0.00023148 prot_O60488 [extracellular] + pmet_HMR_2981 [endoplasmic reticulum] → ATP [endoplasmic reticulum] + CoA [endoplasmic reticulum] + linolenate [endoplasmic reticulum]. (No1), encoded by ACSL4.
- ATP + CoA + linolenate → pmet_HMR_2981_REV in the endoplasmic reticulum. (reversible) (arm), encoded by ACSL4 or ACSL3 or SLC27A2 or ACSL1 or ACSL5.
- 0.0095785 prot_O60488 [extracellular] + pmet_HMR_2981_REV [endoplasmic reticulum] → AMP [endoplasmic reticulum] + linolenoyl-CoA [endoplasmic reticulum] + PPi [endoplasmic reticulum]. (reversible) (No1), encoded by ACSL4.
- 0.0095785 prot_O95573 [extracellular] + pmet_HMR_2981_REV [endoplasmic reticulum] → AMP [endoplasmic reticulum] + linolenoyl-CoA [endoplasmic reticulum] + PPi [endoplasmic reticulum]. (reversible) (No2), encoded by ACSL3.
- 0.0095785 prot_O14975 [extracellular] + pmet_HMR_2981_REV [endoplasmic reticulum] → AMP [endoplasmic reticulum] + linolenoyl-CoA [endoplasmic reticulum] + PPi [endoplasmic reticulum]. (reversible) (No3), encoded by SLC27A2.
- 0.0095785 prot_P33121 [extracellular] + pmet_HMR_2981_REV [endoplasmic reticulum] → AMP [endoplasmic reticulum] + linolenoyl-CoA [endoplasmic reticulum] + PPi [endoplasmic reticulum]. (reversible) (No4), encoded by ACSL1.
- 0.0095785 prot_Q9ULC5 [extracellular] + pmet_HMR_2981_REV [endoplasmic reticulum] → AMP [endoplasmic reticulum] + linolenoyl-CoA [endoplasmic reticulum] + PPi [endoplasmic reticulum]. (reversible) (No5), encoded by ACSL5.
- 0.00023148 prot_O95573 [extracellular] + pmet_HMR_2981 [endoplasmic reticulum] → ATP [endoplasmic reticulum] + CoA [endoplasmic reticulum] + linolenate [endoplasmic reticulum]. (No2), encoded by ACSL3.
- 0.00023148 prot_O14975 [extracellular] + pmet_HMR_2981 [endoplasmic reticulum] → ATP [endoplasmic reticulum] + CoA [endoplasmic reticulum] + linolenate [endoplasmic reticulum]. (No3), encoded by SLC27A2.
- 0.00023148 prot_P33121 [extracellular] + pmet_HMR_2981 [endoplasmic reticulum] → ATP [endoplasmic reticulum] + CoA [endoplasmic reticulum] + linolenate [endoplasmic reticulum]. (No4), encoded by ACSL1.
- 0.00023148 prot_Q9ULC5 [extracellular] + pmet_HMR_2981 [endoplasmic reticulum] → ATP [endoplasmic reticulum] + CoA [endoplasmic reticulum] + linolenate [endoplasmic reticulum]. (No5), encoded by ACSL5.
- (6Z,9Z,12Z,15Z)-octadecatetraenoyl-CoA + AMP + PPi → pmet_HMR_2982 in the endoplasmic reticulum. (arm), encoded by ACSL4 or ACSL3 or SLC27A2 or ACSL1 or ACSL5.
- 0.00023148 prot_O60488 [extracellular] + pmet_HMR_2982 [endoplasmic reticulum] → ATP [endoplasmic reticulum] + CoA [endoplasmic reticulum] + stearidonic acid [endoplasmic reticulum]. (No1), encoded by ACSL4.
- ATP + CoA + stearidonic acid → pmet_HMR_2982_REV in the endoplasmic reticulum. (reversible) (arm), encoded by ACSL4 or ACSL3 or SLC27A2 or ACSL1 or ACSL5.
- 0.0095785 prot_O60488 [extracellular] + pmet_HMR_2982_REV [endoplasmic reticulum] → (6Z,9Z,12Z,15Z)-octadecatetraenoyl-CoA [endoplasmic reticulum] + AMP [endoplasmic reticulum] + PPi [endoplasmic reticulum]. (reversible) (No1), encoded by ACSL4.
- 0.0095785 prot_O95573 [extracellular] + pmet_HMR_2982_REV [endoplasmic reticulum] → (6Z,9Z,12Z,15Z)-octadecatetraenoyl-CoA [endoplasmic reticulum] + AMP [endoplasmic reticulum] + PPi [endoplasmic reticulum]. (reversible) (No2), encoded by ACSL3.
- 0.0095785 prot_O14975 [extracellular] + pmet_HMR_2982_REV [endoplasmic reticulum] → (6Z,9Z,12Z,15Z)-octadecatetraenoyl-CoA [endoplasmic reticulum] + AMP [endoplasmic reticulum] + PPi [endoplasmic reticulum]. (reversible) (No3), encoded by SLC27A2.
- 0.0095785 prot_P33121 [extracellular] + pmet_HMR_2982_REV [endoplasmic reticulum] → (6Z,9Z,12Z,15Z)-octadecatetraenoyl-CoA [endoplasmic reticulum] + AMP [endoplasmic reticulum] + PPi [endoplasmic reticulum]. (reversible) (No4), encoded by ACSL1.
- 0.0095785 prot_Q9ULC5 [extracellular] + pmet_HMR_2982_REV [endoplasmic reticulum] → (6Z,9Z,12Z,15Z)-octadecatetraenoyl-CoA [endoplasmic reticulum] + AMP [endoplasmic reticulum] + PPi [endoplasmic reticulum]. (reversible) (No5), encoded by ACSL5.
- 0.00023148 prot_O95573 [extracellular] + pmet_HMR_2982 [endoplasmic reticulum] → ATP [endoplasmic reticulum] + CoA [endoplasmic reticulum] + stearidonic acid [endoplasmic reticulum]. (No2), encoded by ACSL3.
- 0.00023148 prot_O14975 [extracellular] + pmet_HMR_2982 [endoplasmic reticulum] → ATP [endoplasmic reticulum] + CoA [endoplasmic reticulum] + stearidonic acid [endoplasmic reticulum]. (No3), encoded by SLC27A2.
- 0.00023148 prot_P33121 [extracellular] + pmet_HMR_2982 [endoplasmic reticulum] → ATP [endoplasmic reticulum] + CoA [endoplasmic reticulum] + stearidonic acid [endoplasmic reticulum]. (No4), encoded by ACSL1.
- 0.00023148 prot_Q9ULC5 [extracellular] + pmet_HMR_2982 [endoplasmic reticulum] → ATP [endoplasmic reticulum] + CoA [endoplasmic reticulum] + stearidonic acid [endoplasmic reticulum]. (No5), encoded by ACSL5.
- (8Z,11Z,14Z,17Z)-eicosatetraenoyl-CoA + AMP + PPi → pmet_HMR_2983 in the endoplasmic reticulum. (arm), encoded by ACSL4 or ACSL3 or SLC27A2 or ACSL1 or ACSL5.
- 0.00023148 prot_O60488 [extracellular] + pmet_HMR_2983 [endoplasmic reticulum] → ATP [endoplasmic reticulum] + CoA [endoplasmic reticulum] + omega-3-arachidonic acid [endoplasmic reticulum]. (No1), encoded by ACSL4.
- ATP + CoA + omega-3-arachidonic acid → pmet_HMR_2983_REV in the endoplasmic reticulum. (reversible) (arm), encoded by ACSL4 or ACSL3 or SLC27A2 or ACSL1 or ACSL5.
- 0.0095785 prot_O60488 [extracellular] + pmet_HMR_2983_REV [endoplasmic reticulum] → (8Z,11Z,14Z,17Z)-eicosatetraenoyl-CoA [endoplasmic reticulum] + AMP [endoplasmic reticulum] + PPi [endoplasmic reticulum]. (reversible) (No1), encoded by ACSL4.
- 0.0095785 prot_O95573 [extracellular] + pmet_HMR_2983_REV [endoplasmic reticulum] → (8Z,11Z,14Z,17Z)-eicosatetraenoyl-CoA [endoplasmic reticulum] + AMP [endoplasmic reticulum] + PPi [endoplasmic reticulum]. (reversible) (No2), encoded by ACSL3.
- 0.0095785 prot_O14975 [extracellular] + pmet_HMR_2983_REV [endoplasmic reticulum] → (8Z,11Z,14Z,17Z)-eicosatetraenoyl-CoA [endoplasmic reticulum] + AMP [endoplasmic reticulum] + PPi [endoplasmic reticulum]. (reversible) (No3), encoded by SLC27A2.
- 0.0095785 prot_P33121 [extracellular] + pmet_HMR_2983_REV [endoplasmic reticulum] → (8Z,11Z,14Z,17Z)-eicosatetraenoyl-CoA [endoplasmic reticulum] + AMP [endoplasmic reticulum] + PPi [endoplasmic reticulum]. (reversible) (No4), encoded by ACSL1.
- 0.0095785 prot_Q9ULC5 [extracellular] + pmet_HMR_2983_REV [endoplasmic reticulum] → (8Z,11Z,14Z,17Z)-eicosatetraenoyl-CoA [endoplasmic reticulum] + AMP [endoplasmic reticulum] + PPi [endoplasmic reticulum]. (reversible) (No5), encoded by ACSL5.
- 0.00023148 prot_O95573 [extracellular] + pmet_HMR_2983 [endoplasmic reticulum] → ATP [endoplasmic reticulum] + CoA [endoplasmic reticulum] + omega-3-arachidonic acid [endoplasmic reticulum]. (No2), encoded by ACSL3.
- 0.00023148 prot_O14975 [extracellular] + pmet_HMR_2983 [endoplasmic reticulum] → ATP [endoplasmic reticulum] + CoA [endoplasmic reticulum] + omega-3-arachidonic acid [endoplasmic reticulum]. (No3), encoded by SLC27A2.
- 0.00023148 prot_P33121 [extracellular] + pmet_HMR_2983 [endoplasmic reticulum] → ATP [endoplasmic reticulum] + CoA [endoplasmic reticulum] + omega-3-arachidonic acid [endoplasmic reticulum]. (No4), encoded by ACSL1.
- 0.00023148 prot_Q9ULC5 [extracellular] + pmet_HMR_2983 [endoplasmic reticulum] → ATP [endoplasmic reticulum] + CoA [endoplasmic reticulum] + omega-3-arachidonic acid [endoplasmic reticulum]. (No5), encoded by ACSL5.
- (5Z,8Z,11Z,14Z,17Z)-eicosapentaenoyl-CoA + AMP + PPi → pmet_HMR_2984 in the endoplasmic reticulum. (arm), encoded by ACSL4 or ACSL3 or SLC27A2 or ACSL1 or ACSL5.
- 0.00023148 prot_O60488 [extracellular] + pmet_HMR_2984 [endoplasmic reticulum] → ATP [endoplasmic reticulum] + CoA [endoplasmic reticulum] + EPA [endoplasmic reticulum]. (No1), encoded by ACSL4.
- ATP + CoA + EPA → pmet_HMR_2984_REV in the endoplasmic reticulum. (reversible) (arm), encoded by ACSL4 or ACSL3 or SLC27A2 or ACSL1 or ACSL5.
- 0.0095785 prot_O60488 [extracellular] + pmet_HMR_2984_REV [endoplasmic reticulum] → (5Z,8Z,11Z,14Z,17Z)-eicosapentaenoyl-CoA [endoplasmic reticulum] + AMP [endoplasmic reticulum] + PPi [endoplasmic reticulum]. (reversible) (No1), encoded by ACSL4.
- 0.0095785 prot_O95573 [extracellular] + pmet_HMR_2984_REV [endoplasmic reticulum] → (5Z,8Z,11Z,14Z,17Z)-eicosapentaenoyl-CoA [endoplasmic reticulum] + AMP [endoplasmic reticulum] + PPi [endoplasmic reticulum]. (reversible) (No2), encoded by ACSL3.
- 0.0095785 prot_O14975 [extracellular] + pmet_HMR_2984_REV [endoplasmic reticulum] → (5Z,8Z,11Z,14Z,17Z)-eicosapentaenoyl-CoA [endoplasmic reticulum] + AMP [endoplasmic reticulum] + PPi [endoplasmic reticulum]. (reversible) (No3), encoded by SLC27A2.
- 0.0095785 prot_P33121 [extracellular] + pmet_HMR_2984_REV [endoplasmic reticulum] → (5Z,8Z,11Z,14Z,17Z)-eicosapentaenoyl-CoA [endoplasmic reticulum] + AMP [endoplasmic reticulum] + PPi [endoplasmic reticulum]. (reversible) (No4), encoded by ACSL1.
- 0.0095785 prot_Q9ULC5 [extracellular] + pmet_HMR_2984_REV [endoplasmic reticulum] → (5Z,8Z,11Z,14Z,17Z)-eicosapentaenoyl-CoA [endoplasmic reticulum] + AMP [endoplasmic reticulum] + PPi [endoplasmic reticulum]. (reversible) (No5), encoded by ACSL5.
- 0.00023148 prot_O95573 [extracellular] + pmet_HMR_2984 [endoplasmic reticulum] → ATP [endoplasmic reticulum] + CoA [endoplasmic reticulum] + EPA [endoplasmic reticulum]. (No2), encoded by ACSL3.
- 0.00023148 prot_O14975 [extracellular] + pmet_HMR_2984 [endoplasmic reticulum] → ATP [endoplasmic reticulum] + CoA [endoplasmic reticulum] + EPA [endoplasmic reticulum]. (No3), encoded by SLC27A2.
- 0.00023148 prot_P33121 [extracellular] + pmet_HMR_2984 [endoplasmic reticulum] → ATP [endoplasmic reticulum] + CoA [endoplasmic reticulum] + EPA [endoplasmic reticulum]. (No4), encoded by ACSL1.
- 0.00023148 prot_Q9ULC5 [extracellular] + pmet_HMR_2984 [endoplasmic reticulum] → ATP [endoplasmic reticulum] + CoA [endoplasmic reticulum] + EPA [endoplasmic reticulum]. (No5), encoded by ACSL5.
- (7Z,10Z,13Z,16Z,19Z)-docosapentaenoyl-CoA + AMP + PPi → pmet_HMR_2985 in the endoplasmic reticulum. (arm), encoded by ACSL4 or ACSL3 or SLC27A2 or ACSL1 or ACSL5.
- 0.00023148 prot_O60488 [extracellular] + pmet_HMR_2985 [endoplasmic reticulum] → ATP [endoplasmic reticulum] + CoA [endoplasmic reticulum] + DPA [endoplasmic reticulum]. (No1), encoded by ACSL4.
- ATP + CoA + DPA → pmet_HMR_2985_REV in the endoplasmic reticulum. (reversible) (arm), encoded by ACSL4 or ACSL3 or SLC27A2 or ACSL1 or ACSL5.
- 0.0095785 prot_O60488 [extracellular] + pmet_HMR_2985_REV [endoplasmic reticulum] → (7Z,10Z,13Z,16Z,19Z)-docosapentaenoyl-CoA [endoplasmic reticulum] + AMP [endoplasmic reticulum] + PPi [endoplasmic reticulum]. (reversible) (No1), encoded by ACSL4.
- 0.0095785 prot_O95573 [extracellular] + pmet_HMR_2985_REV [endoplasmic reticulum] → (7Z,10Z,13Z,16Z,19Z)-docosapentaenoyl-CoA [endoplasmic reticulum] + AMP [endoplasmic reticulum] + PPi [endoplasmic reticulum]. (reversible) (No2), encoded by ACSL3.
- 0.0095785 prot_O14975 [extracellular] + pmet_HMR_2985_REV [endoplasmic reticulum] → (7Z,10Z,13Z,16Z,19Z)-docosapentaenoyl-CoA [endoplasmic reticulum] + AMP [endoplasmic reticulum] + PPi [endoplasmic reticulum]. (reversible) (No3), encoded by SLC27A2.
- 0.0095785 prot_P33121 [extracellular] + pmet_HMR_2985_REV [endoplasmic reticulum] → (7Z,10Z,13Z,16Z,19Z)-docosapentaenoyl-CoA [endoplasmic reticulum] + AMP [endoplasmic reticulum] + PPi [endoplasmic reticulum]. (reversible) (No4), encoded by ACSL1.
- 0.0095785 prot_Q9ULC5 [extracellular] + pmet_HMR_2985_REV [endoplasmic reticulum] → (7Z,10Z,13Z,16Z,19Z)-docosapentaenoyl-CoA [endoplasmic reticulum] + AMP [endoplasmic reticulum] + PPi [endoplasmic reticulum]. (reversible) (No5), encoded by ACSL5.
- 0.00023148 prot_O95573 [extracellular] + pmet_HMR_2985 [endoplasmic reticulum] → ATP [endoplasmic reticulum] + CoA [endoplasmic reticulum] + DPA [endoplasmic reticulum]. (No2), encoded by ACSL3.
- 0.00023148 prot_O14975 [extracellular] + pmet_HMR_2985 [endoplasmic reticulum] → ATP [endoplasmic reticulum] + CoA [endoplasmic reticulum] + DPA [endoplasmic reticulum]. (No3), encoded by SLC27A2.
- 0.00023148 prot_P33121 [extracellular] + pmet_HMR_2985 [endoplasmic reticulum] → ATP [endoplasmic reticulum] + CoA [endoplasmic reticulum] + DPA [endoplasmic reticulum]. (No4), encoded by ACSL1.
- 0.00023148 prot_Q9ULC5 [extracellular] + pmet_HMR_2985 [endoplasmic reticulum] → ATP [endoplasmic reticulum] + CoA [endoplasmic reticulum] + DPA [endoplasmic reticulum]. (No5), encoded by ACSL5.
- (9Z,12Z,15Z,18Z,21Z)-TPA + ATP + CoA → pmet_HMR_2986 in the endoplasmic reticulum. (arm), encoded by ACSL4 or ACSL3 or SLC27A2 or ACSL1 or ACSL5.
- 0.0095785 prot_O60488 [extracellular] + pmet_HMR_2986 [endoplasmic reticulum] → (9Z,12Z,15Z,18Z,21Z)-tetracosapentaenoyl-CoA [endoplasmic reticulum] + AMP [endoplasmic reticulum] + PPi [endoplasmic reticulum]. (No1), encoded by ACSL4.
- (9Z,12Z,15Z,18Z,21Z)-tetracosapentaenoyl-CoA + AMP + PPi → pmet_HMR_2986_REV in the endoplasmic reticulum. (reversible) (arm), encoded by ACSL4 or ACSL3 or SLC27A2 or ACSL1 or ACSL5.
- 0.00023148 prot_O60488 [extracellular] + pmet_HMR_2986_REV [endoplasmic reticulum] → (9Z,12Z,15Z,18Z,21Z)-TPA [endoplasmic reticulum] + ATP [endoplasmic reticulum] + CoA [endoplasmic reticulum]. (reversible) (No1), encoded by ACSL4.
- 0.00023148 prot_O95573 [extracellular] + pmet_HMR_2986_REV [endoplasmic reticulum] → (9Z,12Z,15Z,18Z,21Z)-TPA [endoplasmic reticulum] + ATP [endoplasmic reticulum] + CoA [endoplasmic reticulum]. (reversible) (No2), encoded by ACSL3.
- 0.00023148 prot_O14975 [extracellular] + pmet_HMR_2986_REV [endoplasmic reticulum] → (9Z,12Z,15Z,18Z,21Z)-TPA [endoplasmic reticulum] + ATP [endoplasmic reticulum] + CoA [endoplasmic reticulum]. (reversible) (No3), encoded by SLC27A2.
- 0.00023148 prot_P33121 [extracellular] + pmet_HMR_2986_REV [endoplasmic reticulum] → (9Z,12Z,15Z,18Z,21Z)-TPA [endoplasmic reticulum] + ATP [endoplasmic reticulum] + CoA [endoplasmic reticulum]. (reversible) (No4), encoded by ACSL1.
- 0.00023148 prot_Q9ULC5 [extracellular] + pmet_HMR_2986_REV [endoplasmic reticulum] → (9Z,12Z,15Z,18Z,21Z)-TPA [endoplasmic reticulum] + ATP [endoplasmic reticulum] + CoA [endoplasmic reticulum]. (reversible) (No5), encoded by ACSL5.
- 0.0095785 prot_O95573 [extracellular] + pmet_HMR_2986 [endoplasmic reticulum] → (9Z,12Z,15Z,18Z,21Z)-tetracosapentaenoyl-CoA [endoplasmic reticulum] + AMP [endoplasmic reticulum] + PPi [endoplasmic reticulum]. (No2), encoded by ACSL3.
- 0.0095785 prot_O14975 [extracellular] + pmet_HMR_2986 [endoplasmic reticulum] → (9Z,12Z,15Z,18Z,21Z)-tetracosapentaenoyl-CoA [endoplasmic reticulum] + AMP [endoplasmic reticulum] + PPi [endoplasmic reticulum]. (No3), encoded by SLC27A2.
- 0.0095785 prot_P33121 [extracellular] + pmet_HMR_2986 [endoplasmic reticulum] → (9Z,12Z,15Z,18Z,21Z)-tetracosapentaenoyl-CoA [endoplasmic reticulum] + AMP [endoplasmic reticulum] + PPi [endoplasmic reticulum]. (No4), encoded by ACSL1.
- 0.0095785 prot_Q9ULC5 [extracellular] + pmet_HMR_2986 [endoplasmic reticulum] → (9Z,12Z,15Z,18Z,21Z)-tetracosapentaenoyl-CoA [endoplasmic reticulum] + AMP [endoplasmic reticulum] + PPi [endoplasmic reticulum]. (No5), encoded by ACSL5.
- (6Z,9Z,12Z,15Z,18Z,21Z)-THA + ATP + CoA → pmet_HMR_2987 in the endoplasmic reticulum. (arm), encoded by ACSL4 or ACSL3 or SLC27A2 or ACSL1 or ACSL5.
- 0.0095785 prot_O60488 [extracellular] + pmet_HMR_2987 [endoplasmic reticulum] → (6Z,9Z,12Z,15Z,18Z,21Z)-tetracosahexaenoyl-CoA [endoplasmic reticulum] + AMP [endoplasmic reticulum] + PPi [endoplasmic reticulum]. (No1), encoded by ACSL4.
- (6Z,9Z,12Z,15Z,18Z,21Z)-tetracosahexaenoyl-CoA + AMP + PPi → pmet_HMR_2987_REV in the endoplasmic reticulum. (reversible) (arm), encoded by ACSL4 or ACSL3 or SLC27A2 or ACSL1 or ACSL5.
- 0.00023148 prot_O60488 [extracellular] + pmet_HMR_2987_REV [endoplasmic reticulum] → (6Z,9Z,12Z,15Z,18Z,21Z)-THA [endoplasmic reticulum] + ATP [endoplasmic reticulum] + CoA [endoplasmic reticulum]. (reversible) (No1), encoded by ACSL4.
- 0.00023148 prot_O95573 [extracellular] + pmet_HMR_2987_REV [endoplasmic reticulum] → (6Z,9Z,12Z,15Z,18Z,21Z)-THA [endoplasmic reticulum] + ATP [endoplasmic reticulum] + CoA [endoplasmic reticulum]. (reversible) (No2), encoded by ACSL3.
- 0.00023148 prot_O14975 [extracellular] + pmet_HMR_2987_REV [endoplasmic reticulum] → (6Z,9Z,12Z,15Z,18Z,21Z)-THA [endoplasmic reticulum] + ATP [endoplasmic reticulum] + CoA [endoplasmic reticulum]. (reversible) (No3), encoded by SLC27A2.
- 0.00023148 prot_P33121 [extracellular] + pmet_HMR_2987_REV [endoplasmic reticulum] → (6Z,9Z,12Z,15Z,18Z,21Z)-THA [endoplasmic reticulum] + ATP [endoplasmic reticulum] + CoA [endoplasmic reticulum]. (reversible) (No4), encoded by ACSL1.
- 0.00023148 prot_Q9ULC5 [extracellular] + pmet_HMR_2987_REV [endoplasmic reticulum] → (6Z,9Z,12Z,15Z,18Z,21Z)-THA [endoplasmic reticulum] + ATP [endoplasmic reticulum] + CoA [endoplasmic reticulum]. (reversible) (No5), encoded by ACSL5.
- 0.0095785 prot_O95573 [extracellular] + pmet_HMR_2987 [endoplasmic reticulum] → (6Z,9Z,12Z,15Z,18Z,21Z)-tetracosahexaenoyl-CoA [endoplasmic reticulum] + AMP [endoplasmic reticulum] + PPi [endoplasmic reticulum]. (No2), encoded by ACSL3.
- 0.0095785 prot_O14975 [extracellular] + pmet_HMR_2987 [endoplasmic reticulum] → (6Z,9Z,12Z,15Z,18Z,21Z)-tetracosahexaenoyl-CoA [endoplasmic reticulum] + AMP [endoplasmic reticulum] + PPi [endoplasmic reticulum]. (No3), encoded by SLC27A2.